One subsystem of Generic genome-scale metabolic model of Homo sapiens (vttresearch/Comp2GPR), a genome-scale metabolic model of Homo sapiens: 145 reactions and 26 genes.
The model file names no subsystems; reactions are grouped by the subsystem or pathway that their identifiers have in BiGG, VMH, KEGG or MetaCyc, so a group may be only a fragment of its pathway.

1. 4-Methylpentanal Transport, Endoplasmatic Reticulum
   isocaproic-aldehyde [cytosol] ⇌ isocaproic-aldehyde [endoplasmic reticulum]
   Evidence: PMID 8428987

2. Cholesterol Precursor Intracellular Transport
   provitamin D3 [endoplasmic reticulum] ⇌ provitamin D3 [cytosol]

3. acetyl-CoA transport
   acetyl-CoA [cytosol] ⇌ acetyl-CoA [endoplasmic reticulum]
   Genes: SLC33A1

4. Intracellular Transport
   arachidonate [cytosol] ⇌ arachidonate [endoplasmic reticulum]

5. Utilized Transport
   arachidonate [cytosol] + L-carnitine [endoplasmic reticulum] ⇌ arachidonate [endoplasmic reticulum] + L-carnitine [cytosol]
   Evidence: PMID 17466261

6. Utilized Transport
   L-carnitine [endoplasmic reticulum] + palmitate [cytosol] ⇌ L-carnitine [cytosol] + palmitate [endoplasmic reticulum]
   Evidence: PMID 17466261

7. Utilized Transport
   L-carnitine [endoplasmic reticulum] + oleate [cytosol] ⇌ L-carnitine [cytosol] + oleate [endoplasmic reticulum]
   Evidence: PMID 17466261

8. Utilized Transport
   L-carnitine [endoplasmic reticulum] + stearidonic acid [cytosol] ⇌ L-carnitine [cytosol] + stearidonic acid [endoplasmic reticulum]
   Evidence: PMID 17466261

9. Utilized Transport
   L-carnitine [endoplasmic reticulum] + linoleate [cytosol] ⇌ L-carnitine [cytosol] + linoleate [endoplasmic reticulum]
   Evidence: PMID 17466261

10. Utilized Transport
   gamma-linolenate [endoplasmic reticulum] + L-carnitine [cytosol] → gamma-linolenate [cytosol] + L-carnitine [endoplasmic reticulum]
   Evidence: PMID 17466261

11. Utilized Transport
   L-carnitine [endoplasmic reticulum] + palmitolate [cytosol] ⇌ L-carnitine [cytosol] + palmitolate [endoplasmic reticulum]
   Evidence: PMID 17466261

12. Utilized Transport
   L-carnitine [cytosol] + linolenate [endoplasmic reticulum] → L-carnitine [endoplasmic reticulum] + linolenate [cytosol]
   Evidence: PMID 17466261

13. Utilized Transport
   dihomo-gamma-linolenate [endoplasmic reticulum] + L-carnitine [cytosol] → dihomo-gamma-linolenate [cytosol] + L-carnitine [endoplasmic reticulum]
   Evidence: PMID 17466261

14. Transport of Octadecenoyl Coeznyme A into the Enterocytes
   2 oleate [cytosol] ⇌ 2 oleate [endoplasmic reticulum]
   Genes: FABP1
   Evidence: PMID 9555061, 18511927, 9054409, 9082452, 19019918
   Note: https://doi.org/doi:10.7282/T3VX0GPX

15. Palmitate Er Export
   palmitate [endoplasmic reticulum] → palmitate [cytosol]

16. Glucuronidated Compound Transport
   bilirubin-bisglucuronoside [cytosol] ⇌ bilirubin-bisglucuronoside [endoplasmic reticulum]

17. Glucuronidated Compound Transport
   bilirubin-monoglucuronoside [cytosol] ⇌ bilirubin-monoglucuronoside [endoplasmic reticulum]

18. Benzene Transporter, Endoplasmic Reticulum
   benzoate [cytosol] ⇌ benzoate [endoplasmic reticulum]

19. Transport of Diacylglycerol, Endoplasmatic Reticulum, EC 3.5.4.4
   1,2-diacylglycerol-LD-TAG pool [endoplasmic reticulum] → 1,2-diacylglycerol-LD-TAG pool [cytosol]

20. transport of PC-LD pool (cytosol to endoplasmic reticulum)
   PC-LD pool [cytosol] ⇌ PC-LD pool [endoplasmic reticulum]
   Genes: PCTP

21. transport of GSH (cytosol to endoplasmic reticulum)
   GSH [cytosol] ⇌ GSH [endoplasmic reticulum]

22. H Transporter, Endoplasmic Reticulum
   H+ [cytosol] ⇌ H+ [endoplasmic reticulum]

23. Isopentenyl Diphosphate Transport, Endoplasmatic Reticulum, EC 5.3.3.2
   isopentenyl-pPP [endoplasmic reticulum] ⇌ isopentenyl-pPP [cytosol]
   Evidence: PMID 11111079

24. transport of cholesterol (cytosol to endoplasmic reticulum)
   cholesterol [cytosol] ⇌ cholesterol [endoplasmic reticulum]

25. Phosphatidate Scramblase
   phosphatidate-LD-TAG pool [cytosol] ⇌ phosphatidate-LD-TAG pool [endoplasmic reticulum]
   Evidence: PMID 10856717

26. transport of 7alpha,12alpha-dihydroxycholest-4-en-3-one (cytosol to endoplasmic reticulum)
   7alpha,12alpha-dihydroxycholest-4-en-3-one [cytosol] ⇌ 7alpha,12alpha-dihydroxycholest-4-en-3-one [endoplasmic reticulum]
   Evidence: PMID 12543708

27. Lipid, Flip-Flop Intracellular Transport
   7alpha,12alpha-dihydroxycholest-4-en-3-one [mitochondria] ⇌ 7alpha,12alpha-dihydroxycholest-4-en-3-one [endoplasmic reticulum]
   Evidence: PMID 12840657

28. Phosphate Transport, Endoplasmic Reticulum
   Pi [endoplasmic reticulum] ⇌ Pi [cytosol]
   Genes: SLC37A4
   Evidence: PMID 11879177

29. Lipid, Flip-Flop Intracellular Transport
   5beta-cholestane-3alpha,7alpha-diol [cytosol] ⇌ 5beta-cholestane-3alpha,7alpha-diol [endoplasmic reticulum]
   Evidence: PMID 12840657

30. 24 Trihydroxy Cholesterol Transport, EC 6.2.1.7
   cholest-5-ene-3beta,7alpha,24(S)-triol [endoplasmic reticulum] ⇌ cholest-5-ene-3beta,7alpha,24(S)-triol [cytosol]

31. 25 Trihydroxy Cholesterol Transport, EC 6.2.1.7
   cholest-5-ene-3beta,7alpha,25-triol [endoplasmic reticulum] ⇌ cholest-5-ene-3beta,7alpha,25-triol [cytosol]

32. transport of chenodiol (cytosol to endoplasmic reticulum)
   chenodiol [cytosol] ⇌ chenodiol [endoplasmic reticulum]
   Evidence: PMID 15975683

33. 27 Trihydroxy Cholesterol Transport
   cholest-5-ene-3beta,7alpha,27-triol [endoplasmic reticulum] ⇌ cholest-5-ene-3beta,7alpha,27-triol [cytosol]

34. Transport Reaction
   arachidonate [lysosome] → arachidonate [endoplasmic reticulum]
   Evidence: PMID 11023036, 12739169, 12856180, 12883891, 1554704, 18021224, 4553030, 793184, 8725559, 8781017

35. Transport Reaction
   palmitate [lysosome] → palmitate [endoplasmic reticulum]
   Evidence: PMID 11023036, 12739169, 12856180, 12883891, 1554704, 18021224, 4553030, 793184, 8725559, 8781017

36. transport of stearidonic acid (lysosome to endoplasmic reticulum)
   stearidonic acid [lysosome] → stearidonic acid [endoplasmic reticulum]
   Genes: SLC27A5
   Evidence: PMID 11023036, 12739169, 12856180, 12883891, 1554704, 18021224, 4553030, 793184, 8725559, 8781017

37. Postulated Transport Reaction
   choloyl-CoA [endoplasmic reticulum] ⇌ choloyl-CoA [cytosol]
   Evidence: PMID 10884298, 6469982

38. Vesicular Transport, EC 3.1.1.13
   palmitolate [lysosome] → palmitolate [endoplasmic reticulum]
   Evidence: PMID 11023036, 12739169, 12856180, 12883891, 1554704, 18021224, 4553030, 793184, 8725559, 8781017

39. Transport Reaction, EC 2.3.1.15
   linoleoyl-CoA [cytosol] ⇌ linoleoyl-CoA [endoplasmic reticulum]
   Evidence: PMID 17466261

40. Utilized Transport
   gamma-linolenoyl-CoA [cytosol] ⇌ gamma-linolenoyl-CoA [endoplasmic reticulum]
   Evidence: PMID 10049700, 10574970, 11389679, 11557028, 11564694, 12824232, 12930836, 14574404, 16288981, 911815

41. Utilized Transport
   dihomo-gamma-linolenoyl-CoA [cytosol] ⇌ dihomo-gamma-linolenoyl-CoA [endoplasmic reticulum]
   Evidence: PMID 10049700, 10574970, 11389679, 11557028, 11564694, 12824232, 12930836, 14574404, 16288981, 911815

42. transport of 6-phospho-D-gluconate (cytosol to endoplasmic reticulum)
   6-phospho-D-gluconate [cytosol] ⇌ 6-phospho-D-gluconate [endoplasmic reticulum]

43. transport of bilirubin (cytosol to endoplasmic reticulum)
   bilirubin [cytosol] ⇌ bilirubin [endoplasmic reticulum]
   Evidence: PMID 12883891, 12856180, 11023036, 1554704, 18021224, 4553030, 793184, 8725559, 8781017, 12739169

44. transport of AMP and ATP (cytosol to endoplasmic reticulum)
   AMP [cytosol] + ATP [endoplasmic reticulum] ⇌ AMP [endoplasmic reticulum] + ATP [cytosol]
   Evidence: PMID 14598172, 18406340, 9759482

45. alpha-D-Glucose 6-phosphate ketol-isomerase
   glucose-6-phosphate [cytosol] ⇌ glucose-6-phosphate [endoplasmic reticulum]
   Genes: SLC37A4
   Evidence: PMID 11879177, 12062448

46. transport of H2O (cytosol to endoplasmic reticulum)
   H2O [cytosol] ⇌ H2O [endoplasmic reticulum]
   Evidence: PMID 3888072, 4684694

47. transport of O2 (cytosol to endoplasmic reticulum)
   O2 [cytosol] ⇌ O2 [endoplasmic reticulum]

48. ATP:ADP phosphatransferase
   ADP [endoplasmic reticulum] + ATP [cytosol] → ADP [cytosol] + ATP [endoplasmic reticulum]
   Genes: NME3 or NME4 or NME7 or AK9 or NME6 or NME1 or NME2
   Evidence: PMID 1459, 18406340, 8132483, 14598172

49. transport of CoA (cytosol to endoplasmic reticulum)
   CoA [cytosol] ⇌ CoA [endoplasmic reticulum]
   Evidence: PMID 14598172

50. transport of formate (cytosol to endoplasmic reticulum)
   formate [cytosol] ⇌ formate [endoplasmic reticulum]
   Genes: SLC19A1
   Evidence: PMID 11300510, 16171773, 18288723, 3768436, 911815

51. transport of glucose (cytosol to endoplasmic reticulum)
   glucose [cytosol] ⇌ glucose [endoplasmic reticulum]
   Genes: SLC2A1
   Evidence: PMID 11780753, 11780754, 11882499, 16314530, 16669350, 9770484

52. transport of H+ and Pi (cytosol to endoplasmic reticulum)
   H+ [cytosol] + Pi [cytosol] ⇌ H+ [endoplasmic reticulum] + Pi [endoplasmic reticulum]
   Genes: SLC17A7 or SLC17A3
   Evidence: PMID 8691743

53. transport of PPi (cytosol to endoplasmic reticulum)
   PPi [cytosol] ⇌ PPi [endoplasmic reticulum]
   Evidence: PMID 3031070, 6253473

54. transport of sulfotaurolithocholate (cytosol to extracellular)
   ATP [cytosol] + H2O [cytosol] + sulfotaurolithocholate [cytosol] → ADP [cytosol] + H+ [cytosol] + Pi [cytosol] + sulfotaurolithocholate [extracellular]
   Genes: ABCC1
   Evidence: PMID 17404808

55. Transport of 5-HPETE into the Enterocytes
   2 5(S)-HPETE [cytosol] ⇌ 2 5(S)-HPETE [endoplasmic reticulum]
   Genes: FABP1
   Evidence: PMID 9555061, 18511927, 9054409, 9082452, 19019918
   Note: https://doi.org/doi:10.7282/T3VX0GPX

56. Transport of Lysophosphatidylethanolamine
   2 PE-LD pool [cytosol] ⇌ 2 PE-LD pool [endoplasmic reticulum]
   Genes: FABP1
   Evidence: PMID 9555061, 18511927, 9054409, 9082452, 19019918
   Note: https://doi.org/doi:10.7282/T3VX0GPX

57. transport of [protein]-L-asparagine (lysosome to endoplasmic reticulum)
   [protein]-L-asparagine [lysosome] ⇌ [protein]-L-asparagine [endoplasmic reticulum]

58. transport of estradiol-17beta 3-glucuronide (cytosol to endoplasmic reticulum)
   estradiol-17beta 3-glucuronide [cytosol] ⇌ estradiol-17beta 3-glucuronide [endoplasmic reticulum]
   Genes: SLCO1A2 or SLCO4A1 or SLCO1B3 or SLCO1B1 or SLCO1C1

59. transport of SAM (cytosol to nucleus)
   SAM [cytosol] ⇌ SAM [nucleus]

60. transport of SAH (cytosol to endoplasmic reticulum)
   SAH [cytosol] ⇌ SAH [endoplasmic reticulum]

61. transport of NAD+ (cytosol to endoplasmic reticulum)
   NAD+ [endoplasmic reticulum] → NAD+ [cytosol]

62. transport of NADH (cytosol to endoplasmic reticulum)
   NADH [cytosol] → NADH [endoplasmic reticulum]

63. transport of NADP+ (cytosol to endoplasmic reticulum)
   NADP+ [endoplasmic reticulum] → NADP+ [cytosol]

64. transport of NADPH (cytosol to endoplasmic reticulum)
   NADPH [cytosol] → NADPH [endoplasmic reticulum]

65. transport of AMP (cytosol to endoplasmic reticulum)
   AMP [cytosol] ⇌ AMP [endoplasmic reticulum]

66. transport of FADH2 (cytosol to endoplasmic reticulum)
   FADH2 [cytosol] → FADH2 [endoplasmic reticulum]

67. transport of FAD (cytosol to endoplasmic reticulum)
   FAD [endoplasmic reticulum] → FAD [cytosol]

68. transport of 11-deoxycortisol (cytosol to endoplasmic reticulum)
   11-deoxycortisol [cytosol] ⇌ 11-deoxycortisol [endoplasmic reticulum]

69. transport of 11-deoxycorticosterone (cytosol to endoplasmic reticulum)
   11-deoxycorticosterone [cytosol] ⇌ 11-deoxycorticosterone [endoplasmic reticulum]

70. transport of testosterone (cytosol to endoplasmic reticulum)
   testosterone [cytosol] ⇌ testosterone [endoplasmic reticulum]

71. transport of 6beta-hydroxytestosterone (cytosol to endoplasmic reticulum)
   6beta-hydroxytestosterone [cytosol] ⇌ 6beta-hydroxytestosterone [endoplasmic reticulum]

72. transport of androsterone-glucuronide (cytosol to endoplasmic reticulum)
   androsterone-glucuronide [cytosol] ⇌ androsterone-glucuronide [endoplasmic reticulum]

73. transport of estradiol-17beta (cytosol to endoplasmic reticulum)
   estradiol-17beta [cytosol] ⇌ estradiol-17beta [endoplasmic reticulum]

74. transport of etiocholan-3alpha-ol-17-one 3-glucuronide (cytosol to endoplasmic reticulum)
   etiocholan-3alpha-ol-17-one 3-glucuronide [cytosol] ⇌ etiocholan-3alpha-ol-17-one 3-glucuronide [endoplasmic reticulum]

75. transport of estriol (cytosol to endoplasmic reticulum)
   estriol [cytosol] ⇌ estriol [endoplasmic reticulum]

76. transport of 16-glucuronide-estriol (cytosol to extracellular)
   16-glucuronide-estriol [cytosol] + ATP [cytosol] + H2O [cytosol] → 16-glucuronide-estriol [extracellular] + ADP [cytosol] + H+ [cytosol] + Pi [cytosol]
   Genes: ABCC1

77. transport of 5-alpha-dihydrotestosterone (cytosol to endoplasmic reticulum)
   5-alpha-dihydrotestosterone [cytosol] ⇌ 5-alpha-dihydrotestosterone [endoplasmic reticulum]

78. transport of 5alpha-dihydrotestosterone-glucuronide (cytosol to endoplasmic reticulum)
   5alpha-dihydrotestosterone-glucuronide [cytosol] ⇌ 5alpha-dihydrotestosterone-glucuronide [endoplasmic reticulum]

79. transport of N6,N6,N6-trimethyl-L-lysine (cytosol to endoplasmic reticulum)
   N6,N6,N6-trimethyl-L-lysine [endoplasmic reticulum] → N6,N6,N6-trimethyl-L-lysine [cytosol]

80. transport of hydroxylated-ebastine (cytosol to endoplasmic reticulum)
   hydroxylated-ebastine [cytosol] ⇌ hydroxylated-ebastine [endoplasmic reticulum]

81. transport of glucosylceramide pool (cytosol to Golgi apparatus)
   glucosylceramide pool [cytosol] ⇌ glucosylceramide pool [Golgi apparatus]
   Genes: CERT1

82. transport of sphingosine-1-phosphate (cytosol to endoplasmic reticulum)
   sphingosine-1-phosphate [cytosol] ⇌ sphingosine-1-phosphate [endoplasmic reticulum]

83. transport of sphingosine (cytosol to endoplasmic reticulum)
   sphingosine [cytosol] ⇌ sphingosine [endoplasmic reticulum]

84. transport of sphinganine-1-phosphate (cytosol to endoplasmic reticulum)
   sphinganine-1-phosphate [cytosol] ⇌ sphinganine-1-phosphate [endoplasmic reticulum]

85. transport of L-gulono-1,4-lactone (cytosol to endoplasmic reticulum)
   L-gulono-1,4-lactone [cytosol] → L-gulono-1,4-lactone [endoplasmic reticulum]

86. transport of D-glucurono-6,3-lactone (cytosol to endoplasmic reticulum)
   D-glucurono-6,3-lactone [cytosol] ⇌ D-glucurono-6,3-lactone [endoplasmic reticulum]

87. transport of L-gulonate (cytosol to endoplasmic reticulum)
   L-gulonate [endoplasmic reticulum] → L-gulonate [cytosol]

88. transport of acetaldehyde (cytosol to endoplasmic reticulum)
   acetaldehyde [cytosol] ⇌ acetaldehyde [endoplasmic reticulum]

89. transport of choline (cytosol to nucleus)
   choline [cytosol] ⇌ choline [nucleus]

90. transport of LTD4 (cytosol to endoplasmic reticulum)
   LTD4 [cytosol] ⇌ LTD4 [endoplasmic reticulum]

91. transport of androsterone (cytosol to endoplasmic reticulum)
   androsterone [cytosol] ⇌ androsterone [endoplasmic reticulum]

92. carbamoyl-phosphate synthase (ATP), EC 6.3.4.16
   2 ATP + HCO3- + NH3 → 2 ADP + carbamoyl-phosphate + H+ + Pi  (mitochondria)
   Genes: CPS1

93. transport of corticosterone (cytosol to mitochondria)
   corticosterone [cytosol] ⇌ corticosterone [mitochondria]

94. transport of retinoyl-glucuronide (cytosol to endoplasmic reticulum)
   retinoyl-glucuronide [endoplasmic reticulum] → retinoyl-glucuronide [cytosol]

95. transport of 13-cis-retinoate (cytosol to endoplasmic reticulum)
   13-cis-retinoate [cytosol] → 13-cis-retinoate [endoplasmic reticulum]

96. transport of 13-cis-retinoyl-glucuronide (cytosol to endoplasmic reticulum)
   13-cis-retinoyl-glucuronide [endoplasmic reticulum] → 13-cis-retinoyl-glucuronide [cytosol]

97. transport of 13-cis-retinoyl-glucuronide (cytosol to extracellular)
   13-cis-retinoyl-glucuronide [cytosol] → 13-cis-retinoyl-glucuronide [extracellular]

98. transport of retinoate (cytosol to endoplasmic reticulum)
   retinoate [cytosol] → retinoate [endoplasmic reticulum]

99. transport of sphinganine (cytosol to endoplasmic reticulum)
   sphinganine [cytosol] ⇌ sphinganine [endoplasmic reticulum]

100. transport of dehydroepiandrosterone sulfate (cytosol to extracellular)
   dehydroepiandrosterone sulfate [extracellular] + HCO3- [cytosol] → dehydroepiandrosterone sulfate [cytosol] + HCO3- [extracellular]
   Genes: SLCO1A2 or SLCO1B3 or SLCO1B1 or SLCO2B1

101. transport of testosterone glucuronide (cytosol to endoplasmic reticulum)
   testosterone glucuronide [cytosol] ⇌ testosterone glucuronide [endoplasmic reticulum]

102. transport of thromboxane A2 (cytosol to endoplasmic reticulum)
   thromboxane A2 [cytosol] ⇌ thromboxane A2 [endoplasmic reticulum]

103. transport of aflatoxin B1-exo-8,9-epoxide (cytosol to extracellular)
   aflatoxin B1-exo-8,9-epoxide [cytosol] ⇌ aflatoxin B1-exo-8,9-epoxide [extracellular]

104. transport of glucuronate (cytosol to endoplasmic reticulum)
   glucuronate [cytosol] → glucuronate [endoplasmic reticulum]

105. transport of glutamate (cytosol to endoplasmic reticulum)
   glutamate [cytosol] ⇌ glutamate [endoplasmic reticulum]

106. transport of 4-hydroxy-17beta-estradiol (cytosol to endoplasmic reticulum)
   4-hydroxy-17beta-estradiol [cytosol] ⇌ 4-hydroxy-17beta-estradiol [endoplasmic reticulum]

107. transport of leukotriene A4 (cytosol to endoplasmic reticulum)
   leukotriene A4 [cytosol] ⇌ leukotriene A4 [endoplasmic reticulum]

108. transport of leukotriene B4 (cytosol to endoplasmic reticulum)
   leukotriene B4 [cytosol] ⇌ leukotriene B4 [endoplasmic reticulum]

109. transport of mannose (cytosol to endoplasmic reticulum)
   mannose [endoplasmic reticulum] → mannose [cytosol]

110. transport of methanol (cytosol to endoplasmic reticulum)
   methanol [cytosol] ⇌ methanol [endoplasmic reticulum]

111. Transport of Farnesyl Diphosphate into the Endoplasmic Reticulum
   farnesyl-PP [cytosol] ⇌ farnesyl-PP [endoplasmic reticulum]
   Note: required for cholesterol synthesis in E.R.

112. Transport of Lithocholate, Intracellular
   lithocholate [endoplasmic reticulum] ⇌ lithocholate [cytosol]

113. Intracellular Transport of Cortisone
   cortisone [endoplasmic reticulum] ⇌ cortisone [cytosol]
   Evidence: PMID 20649839, 16317684

114. Transport of W-Hydroxyl Arachidonic Acid, Intracellular
   10-HETE [endoplasmic reticulum] + ATP [endoplasmic reticulum] + H2O [endoplasmic reticulum] → 10-HETE [cytosol] + ADP [endoplasmic reticulum] + H+ [endoplasmic reticulum] + Pi [endoplasmic reticulum]
   Evidence: PMID 24653705, 9831619, 5555776, 23104810

115. Transport of Prostaglandin E2, Endoplasmatic Reticulum, EC 6.2.1.2
   prostaglandin E2 [endoplasmic reticulum] ⇌ prostaglandin E2 [cytosol]

116. Transport of 5Alpha-Cholest-7-En-3Beta-Ol, Endoplasmatic Reticulum
   lathosterol [cytosol] ⇌ lathosterol [endoplasmic reticulum]

117. Transport of 15(R)-HEPE, Endoplasmatic Reticulum, Active Transport
   15(R)-HEPE [endoplasmic reticulum] + ATP [endoplasmic reticulum] + H2O [endoplasmic reticulum] → 15(R)-HEPE [cytosol] + ADP [endoplasmic reticulum] + H+ [endoplasmic reticulum] + Pi [endoplasmic reticulum]
   Evidence: PMID 24653705, 9831619, 5555776, 23104810

118. Transport of Succinic Semialdehyde, Mitochondrial
   ecgonine-methyl ester [endoplasmic reticulum] ⇌ ecgonine-methyl ester [cytosol]

119. transport of 12-hydroxy-arachidonate (cytosol to endoplasmic reticulum)
   12-hydroxy-arachidonate [endoplasmic reticulum] + ATP [endoplasmic reticulum] + H2O [endoplasmic reticulum] → 12-hydroxy-arachidonate [cytosol] + ADP [endoplasmic reticulum] + H+ [endoplasmic reticulum] + Pi [endoplasmic reticulum]
   Evidence: PMID 9831619, 5555776, 23104810

120. transport of 18-hydroxy-arachidonate (cytosol to endoplasmic reticulum)
   18-hydroxy-arachidonate [endoplasmic reticulum] + ATP [endoplasmic reticulum] + H2O [endoplasmic reticulum] → 18-hydroxy-arachidonate [cytosol] + ADP [endoplasmic reticulum] + H+ [endoplasmic reticulum] + Pi [endoplasmic reticulum]
   Evidence: PMID 9831619, 5555776, 23104810

121. Transport of Squalene, Endoplasmatic Reticulum, within Chylomicron
   squalene [endoplasmic reticulum] → squalene [cytosol]
   Evidence: PMID 10998465

122. Transport of 16Alpha-Hydroxydehydroepiandrosterone, Endoplasmatic Reticulum
   16alpha-hydroxydehydroepiandrosterone [endoplasmic reticulum] + ATP [cytosol] + H2O [cytosol] → 16alpha-hydroxydehydroepiandrosterone [cytosol] + ADP [cytosol] + H+ [cytosol] + Pi [cytosol]
   Evidence: PMID 15290871

123. Transport of 3Alpha-Hydroxy-5Beta-Androstan-17-One, Endoplasmatic Reticulum
   ATP [cytosol] + etiocholanolone [endoplasmic reticulum] + H2O [cytosol] → ADP [cytosol] + etiocholanolone [cytosol] + H+ [cytosol] + Pi [cytosol]
   Evidence: PMID 15290871

124. Transport of 5Alpha-Androstane-3, 17-Dione, Endoplasmatic Reticulum
   5alpha-androstane-3,17-dione [endoplasmic reticulum] + ATP [cytosol] + H2O [cytosol] → 5alpha-androstane-3,17-dione [cytosol] + ADP [cytosol] + H+ [cytosol] + Pi [cytosol]
   Evidence: PMID 15290871

125. transport of cholesterol-ester-palm (cytosol to endoplasmic reticulum)
   cholesterol-ester-palm [endoplasmic reticulum] → cholesterol-ester-palm [cytosol]
   Evidence: PMID 10998465

126. transport of 24-hydroxycholesterol (cytosol to endoplasmic reticulum)
   24-hydroxycholesterol [endoplasmic reticulum] → 24-hydroxycholesterol [cytosol]
   Evidence: PMID 10998465

127. Transport of 25-Hydroxycholesterol, Endoplasmatic Reticulum, within Lipoproteins
   25-hydroxycholesterol [endoplasmic reticulum] → 25-hydroxycholesterol [cytosol]
   Evidence: PMID 10998465

128. Transport of Desmosterol, Endoplasmatic Reticulum, within Lipoproteins
   desmosterol [endoplasmic reticulum] → desmosterol [cytosol]
   Evidence: PMID 10998465

129. Transport of Cocaine, Endoplasmic Reticulum
   cocaine [cytosol] ⇌ cocaine [endoplasmic reticulum]

130. Transport of Lanosterol, Endoplasmic Reticulum
   lanosterol [endoplasmic reticulum] → lanosterol [cytosol]

131. Ammonia Er Transport, Diffusion
   NH4+ [cytosol] ⇌ NH4+ [endoplasmic reticulum]

132. Omega Hydroxy Testosterone Transport
   19-hydroxytestosterone [cytosol] ⇌ 19-hydroxytestosterone [endoplasmic reticulum]

133. UDPgalactose Transport, Endoplasmatic Reticulum
   UDP-galactose [cytosol] → UDP-galactose [endoplasmic reticulum]

134. Phytoceramide Transport, Endoplasmatic Reticulum
   Phytoceramide [cytosol] → Phytoceramide [endoplasmic reticulum]

135. Dihydroceramide Transport, Endoplasmatic Reticulum
   dihydroceramide pool [cytosol] → dihydroceramide pool [endoplasmic reticulum]

136. Phytosphingosine Transport, from Er to Cytosol (Flippase?)
   phytosphingosine [endoplasmic reticulum] → phytosphingosine [cytosol]

137. Galactocerebroside Intracellular Transport
   D-galactosyl-N-acylsphingosine [cytosol] ⇌ D-galactosyl-N-acylsphingosine [endoplasmic reticulum]

138. H2O2itr
   H2O2 [endoplasmic reticulum] ⇌ H2O2 [cytosol]

139. transport of 7alpha-hydroxycholest-4-en-3-one (cytosol to endoplasmic reticulum)
   7alpha-hydroxycholest-4-en-3-one [cytosol] ⇌ 7alpha-hydroxycholest-4-en-3-one [endoplasmic reticulum]
   Evidence: PMID 12543708

140. Active Transport
   7alpha-hydroxycholest-4-en-3-one [endoplasmic reticulum] + ATP [endoplasmic reticulum] + H2O [endoplasmic reticulum] → 7alpha-hydroxycholest-4-en-3-one [cytosol] + ADP [endoplasmic reticulum] + H+ [endoplasmic reticulum] + Pi [endoplasmic reticulum]
   Evidence: PMID 12543708

141. transport of UDP-xylose and UMP (cytosol to endoplasmic reticulum)
   UDP-xylose [endoplasmic reticulum] + UMP [cytosol] → UDP-xylose [cytosol] + UMP [endoplasmic reticulum]
   Evidence: PMID 9759482

142. transport of UDP-glucose and UMP (cytosol to endoplasmic reticulum)
   UDP-glucose [cytosol] + UMP [endoplasmic reticulum] ⇌ UDP-glucose [endoplasmic reticulum] + UMP [cytosol]
   Evidence: PMID 9759482

143. transport of UDP-glucuronate and UMP (cytosol to endoplasmic reticulum)
   UDP-glucuronate [cytosol] + UMP [endoplasmic reticulum] ⇌ UDP-glucuronate [endoplasmic reticulum] + UMP [cytosol]
   Genes: SLC35D1
   Evidence: PMID 9759482

144. transport of UDP-N-acetyl-D-galactosamine (cytosol to endoplasmic reticulum)
   UDP-N-acetyl-D-galactosamine [cytosol] + UMP [endoplasmic reticulum] ⇌ UDP-N-acetyl-D-galactosamine [endoplasmic reticulum] + UMP [cytosol]
   Genes: SLC35D1

145. transport of UMP (cytosol to endoplasmic reticulum)
   UMP [cytosol] ⇌ UMP [endoplasmic reticulum]

Subsystem: Transport, Endoplasmic Reticular